One subsystem of Path2Models BMID000000142218, a genome-scale metabolic model of Streptococcus pneumoniae SPN994038: 3 reactions and 3 genes.
The model assigns no subsystems; reactions are grouped by the KEGG pathway of their KEGG reaction, so a group may be only a fragment of its pathway. Arrows are two-way because the pipeline did not curate directions.

1. ATP:D-glucose 6-phosphotransferase, EC 2.7.1.1, 2.7.1.2
   H(+) + beta-D-glucose 6-phosphate(2-) + ADP <-> ATP + D-glucopyranose  (intracellular)
   Genes: SPN994038_06030

2. 1D-myo-Inositol 3-phosphate phosphohydrolase, EC 3.1.3.25
   H2O + 1D-myo-inositol 3-phosphate(2-) <-> myo-inositol + phosphate  (intracellular)
   Genes: SPN994038_12220

3. alpha-D-Glucose 1-phosphate 1,6-phosphomutase, EC 5.4.2.2, 5.4.2.5
   beta-D-glucose 6-phosphate(2-) <-> alpha-D-glucose 1-phosphate(2-)  (intracellular)
   Genes: SPN994038_12990

Subsystem: Streptomycin biosynthesis